Murein Recycling in an organism or community that the file does not name
Subsystem of SRR9220240.asm1 (Gibbons-Lab/2021_microbiome_course_data), a genome-scale metabolic model of an organism or community that the file does not name. It holds 38 reactions and 46 genes.
The model file names no subsystems; reactions are grouped by the subsystem or pathway that their identifiers have in BiGG, VMH, KEGG or MetaCyc, so a group may be only a fragment of its pathway.

1. D-alanine-D-alanine dipeptidase (ALAALAD), EC 3.4.13.22
   D-Alanyl-D-alanine + H2O → 2 D-Alanine  (cytosol)
   Genes: k141_2020_167 or k141_506_6
   Rhea 20661, 20662; KEGG R07651; MetaNetX MNXR95675

2. Murein D,D-endopeptidase (murein3px4p) (periplasm) (MDDEP2pp)
   H2O + Two disacharide linked murein units, tripeptide crosslinked tetrapeptide (A2pm->D-ala) (middle of chain) → Two linked disacharide tetrapeptide and tripeptide murein units (uncrosslinked, middle of chain)  (periplasm)
   Genes: k141_1087_116 or k141_1087_75 or k141_1183_55 or k141_1856_86 or k141_2020_173 or k141_505_112 or k141_505_313
   MetaNetX MNXR101435

3. Murein lytic transglycosylase (murein4p3p) (periplasm) (MLTGY2pp)
   Two linked disacharide tetrapeptide and tripeptide murein units (uncrosslinked, middle of chain) → N-Acetyl-D-glucosamine(anhydrous)N-Acetylmuramyl-tripeptide + N-Acetyl-D-glucosamine(anhydrous)N-Acetylmuramyl-tetrapeptide  (periplasm)
   Genes: k141_1250_159 or k141_1250_331 or k141_1250_44 or k141_1278_19 or k141_1290_29 or k141_2010_164 or k141_345_24 or k141_410_71
   MetaNetX MNXR143246

4. N-Acetyl-D-glucosamine(anhydrous)N-Acetylmuramyl-tripeptide amidase (periplasm) (AGM3PApp)
   N-Acetyl-D-glucosamine(anhydrous)N-Acetylmuramyl-tripeptide + H2O → L-alanine-D-glutamate-meso-2,6-diaminoheptanedioate + N-Acetyl-D-glucosamine(anhydrous)N-Acetylmuramic acid  (periplasm)
   Genes: k141_1250_160 or k141_2010_28 or k141_629_16 or k141_934_163
   MetaNetX MNXR95543

5. Tripeptide (LalaDgluMdap) transport via ABC system (periplasm) (3PEPTabcpp)
   L-alanine-D-glutamate-meso-2,6-diaminoheptanedioate [periplasm] + ATP [cytosol] + H2O [cytosol] → L-alanine-D-glutamate-meso-2,6-diaminoheptanedioate [cytosol] + ADP [cytosol] + H+ [cytosol] + Phosphate [cytosol]
   Genes: k141_1087_70 or k141_1087_71 or k141_1087_72 or k141_1087_73 or (k141_1087_70 and k141_1087_71 and k141_1087_72 and k141_1087_73) or (k141_345_156 and k141_345_79 and k141_345_80 and k141_345_81 and k141_345_82) or (k141_345_78 and k141_345_79 and k141_345_80 and k141_345_81 and k141_345_82)
   MetaNetX MNXR94970

6. L-alanyl-gamma-D-glutamyl-meso-diaminopimelate hydrolase (LADGMDH)
   L-alanine-D-glutamate-meso-2,6-diaminoheptanedioate + H2O → Meso-2,6-Diaminoheptanedioate + L-alanine-D-glutamate  (cytosol)
   Genes: k141_345_152
   MetaNetX MNXR101002

7. L-alanyl-gamma-glutamate epimerase (ALAGLUE), EC 5.1.1.20
   L-alanine-D-glutamate ⇌ L-alanine-L-glutamate  (cytosol)
   Genes: k141_345_151
   Rhea 28394, 28395; KEGG R10938; MetaNetX MNXR95690

8. L-alanyl-gamma-L-glutamate peptidase (LALGP), EC 3.4.13.18
   L-alanine-L-glutamate + H2O → L-Alanine + L-Glutamate  (cytosol)
   Genes: k141_1331_16 or k141_1497_65 or k141_943_123
   Rhea 29335, 29336; MetaNetX MNXR101011

9. UDP-N-acetylmuramate:L-alanyl-gamma-D-glutamyl-meso-diaminopimelate ligase (UM3PL)
   L-alanine-D-glutamate-meso-2,6-diaminoheptanedioate + ATP + UDP-N-acetylmuramate → ADP + H+ + Phosphate + UDP-N-acetylmuramoyl-L-alanyl-D-gamma-glutamyl-meso-2,6-diaminopimelate  (cytosol)
   Genes: k141_1625_29
   MetaNetX MNXR143440

10. GlcNAc-anhMurNAc transport in via proton symport (periplasm) (AGMt2pp)
   N-Acetyl-D-glucosamine(anhydrous)N-Acetylmuramic acid [periplasm] + H+ [periplasm] → N-Acetyl-D-glucosamine(anhydrous)N-Acetylmuramic acid [cytosol] + H+ [cytosol]
   Genes: k141_2020_113
   MetaNetX MNXR95555

11. N-Acetyl-D-glucosamine(anhydrous)N-Acetylmuramyl beta -1,4-N-acetylglucosaminidase (AGMH)
   N-Acetyl-D-glucosamine(anhydrous)N-Acetylmuramic acid + H2O → N-Acetyl-D-glucosamine + 1,6-anhydrous-N-Acetylmuramate  (cytosol)
   Genes: k141_2020_146 or k141_410_81
   MetaNetX MNXR95550

12. N-acetylglucosamine kinase (ACGAMK), EC 2.7.1.59
   N-Acetyl-D-glucosamine + ATP → N-Acetyl-D-glucosamine 6-phosphate + ADP + H+  (cytosol)
   Genes: k141_410_93
   Rhea 17417, 17418; KEGG R01201; MetaNetX MNXR95249

13. 1,6-anhydrous-N-Acetylmuramate kinase (ANHMK)
   1,6-anhydrous-N-Acetylmuramate + ATP + H2O → N-acetylmuramate 6-phosphate + ADP + H+  (cytosol)
   Genes: k141_505_328
   MetaNetX MNXR95840

14. GlcNAc-anhMurNAc tripeptide transport in via proton symport (periplasm) (AGM3Pt2pp)
   N-Acetyl-D-glucosamine(anhydrous)N-Acetylmuramyl-tripeptide [periplasm] + H+ [periplasm] → N-Acetyl-D-glucosamine(anhydrous)N-Acetylmuramyl-tripeptide [cytosol] + H+ [cytosol]
   Genes: k141_2020_113
   MetaNetX MNXR95545

15. N-Acetyl-D-glucosamine(anhydrous)N-Acetylmuramyl-tripeptide amidase (AGM3PA)
   N-Acetyl-D-glucosamine(anhydrous)N-Acetylmuramyl-tripeptide + H2O → L-alanine-D-glutamate-meso-2,6-diaminoheptanedioate + N-Acetyl-D-glucosamine(anhydrous)N-Acetylmuramic acid  (cytosol)
   Genes: k141_1250_160 or k141_1278_133
   MetaNetX MNXR95543

16. N-Acetyl-D-glucosamine(anhydrous)N-Acetylmuramyl-tripeptide beta -1,4-N-acetylglucosaminidase (AGM3PH)
   N-Acetyl-D-glucosamine(anhydrous)N-Acetylmuramyl-tripeptide + H2O → N-Acetyl-D-glucosamine + 1,6-anhydrous-N-Acetylmuramyl-tripeptide  (cytosol)
   Genes: k141_2020_146 or k141_410_81
   MetaNetX MNXR95544

17. Anhydrous-N-Acetylmuramyl-tripeptide amidase (AM3PA)
   1,6-anhydrous-N-Acetylmuramyl-tripeptide + H2O → L-alanine-D-glutamate-meso-2,6-diaminoheptanedioate + 1,6-anhydrous-N-Acetylmuramate  (cytosol)
   Genes: k141_1250_160 or k141_1278_133
   MetaNetX MNXR95792

18. N-Acetyl-D-glucosamine(anhydrous)N-Acetylmuramyl-tetrapeptide amidase (periplasm) (AGM4PApp)
   N-Acetyl-D-glucosamine(anhydrous)N-Acetylmuramyl-tetrapeptide + H2O → L-alanine-D-glutamate-meso-2,6-diaminoheptanedioate-D-alanine + N-Acetyl-D-glucosamine(anhydrous)N-Acetylmuramic acid  (periplasm)
   Genes: k141_1250_160 or k141_2010_28 or k141_629_16 or k141_934_163
   MetaNetX MNXR95546

19. Tetrapeptide L,D-carboxypeptidase (periplasm) (4PCPpp)
   L-alanine-D-glutamate-meso-2,6-diaminoheptanedioate-D-alanine + H2O → L-alanine-D-glutamate-meso-2,6-diaminoheptanedioate + D-Alanine  (periplasm)
   Genes: k141_1087_75
   MetaNetX MNXR95049

20. Tetrapeptide (LalaDgluMdapDala) transport via ABC system (periplasm) (4PEPTabcpp)
   L-alanine-D-glutamate-meso-2,6-diaminoheptanedioate-D-alanine [periplasm] + ATP [cytosol] + H2O [cytosol] → L-alanine-D-glutamate-meso-2,6-diaminoheptanedioate-D-alanine [cytosol] + ADP [cytosol] + H+ [cytosol] + Phosphate [cytosol]
   Genes: k141_1087_70 or k141_1087_71 or k141_1087_72 or k141_1087_73 or (k141_1087_70 and k141_1087_71 and k141_1087_72 and k141_1087_73) or (k141_345_79 and k141_345_80 and k141_345_81 and k141_345_82) or (k141_345_78 and k141_345_79 and k141_345_80 and k141_345_81 and k141_345_82)
   MetaNetX MNXR95050

21. Tetrapeptide L,D-carboxypeptidase (4PCP)
   L-alanine-D-glutamate-meso-2,6-diaminoheptanedioate-D-alanine + H2O → L-alanine-D-glutamate-meso-2,6-diaminoheptanedioate + D-Alanine  (cytosol)
   Genes: k141_345_23
   MetaNetX MNXR95049

22. UDP-N-acetylmuramate:L-alanyl-gamma-D-glutamyl-meso-diaminopimelate-D-alanine ligase (UM4PL)
   L-alanine-D-glutamate-meso-2,6-diaminoheptanedioate-D-alanine + ATP + UDP-N-acetylmuramate → ADP + H+ + Phosphate + UDP-N-acetylmuramoyl-L-alanyl-D-gamma-glutamyl-meso-2,6-diaminopimelate-D-alanine  (cytosol)
   Genes: k141_1625_29
   MetaNetX MNXR143441

23. UDP-N-acetylmuramoyl-L-alanyl-D-gamma-glutamyl-meso-2,6-diaminopimelate-D-alanine L,D-carboxypeptidase (UM4PCP)
   H2O + UDP-N-acetylmuramoyl-L-alanyl-D-gamma-glutamyl-meso-2,6-diaminopimelate-D-alanine → D-Alanine + UDP-N-acetylmuramoyl-L-alanyl-D-gamma-glutamyl-meso-2,6-diaminopimelate  (cytosol)
   Genes: k141_345_23
   MetaNetX MNXR105116

24. N-Acetyl-D-glucosamine(anhydrous)N-Acetylmuramyl-tetrapeptide L,D-carboxypeptidase (periplasmic) (AGM4PCPpp)
   N-Acetyl-D-glucosamine(anhydrous)N-Acetylmuramyl-tetrapeptide + H2O → D-Alanine + N-Acetyl-D-glucosamine(anhydrous)N-Acetylmuramyl-tripeptide  (periplasm)
   Genes: k141_1087_75
   MetaNetX MNXR95547

25. GlcNAc-anhMurNAc tetrapeptide transport in via proton symport (periplasm) (AGM4Pt2pp)
   N-Acetyl-D-glucosamine(anhydrous)N-Acetylmuramyl-tetrapeptide [periplasm] + H+ [periplasm] → N-Acetyl-D-glucosamine(anhydrous)N-Acetylmuramyl-tetrapeptide [cytosol] + H+ [cytosol]
   Genes: k141_2020_113
   MetaNetX MNXR95549

26. N-Acetyl-D-glucosamine(anhydrous)N-Acetylmuramyl-tetrapeptide amidase (AGM4PA)
   N-Acetyl-D-glucosamine(anhydrous)N-Acetylmuramyl-tetrapeptide + H2O → L-alanine-D-glutamate-meso-2,6-diaminoheptanedioate-D-alanine + N-Acetyl-D-glucosamine(anhydrous)N-Acetylmuramic acid  (cytosol)
   Genes: k141_1250_160 or k141_1278_133
   MetaNetX MNXR95546

27. N-Acetyl-D-glucosamine(anhydrous)N-Acetylmuramyl-tetrapeptide L,D-carboxypeptidase (AGM4PCP)
   N-Acetyl-D-glucosamine(anhydrous)N-Acetylmuramyl-tetrapeptide + H2O → D-Alanine + N-Acetyl-D-glucosamine(anhydrous)N-Acetylmuramyl-tripeptide  (cytosol)
   Genes: k141_345_23
   MetaNetX MNXR95547

28. N-Acetyl-D-glucosamine(anhydrous)N-Acetylmuramyl-tetrapeptide beta -1,4-N-acetylglucosaminidase (AGM4PH)
   N-Acetyl-D-glucosamine(anhydrous)N-Acetylmuramyl-tetrapeptide + H2O → N-Acetyl-D-glucosamine + 1,6-anhydrous-N-Acetylmuramyl-tetrapeptide  (cytosol)
   Genes: k141_2020_146 or k141_410_81
   MetaNetX MNXR95548

29. Anhydrous-N-Acetylmuramyl-tetrapeptide amidase (AM4PA)
   1,6-anhydrous-N-Acetylmuramyl-tetrapeptide + H2O → L-alanine-D-glutamate-meso-2,6-diaminoheptanedioate-D-alanine + 1,6-anhydrous-N-Acetylmuramate  (cytosol)
   Genes: k141_1250_160 or k141_1278_133
   MetaNetX MNXR95793

30. Anhydrous-N-Acetylmuramyl-tetrapeptide L,D-carboxypeptidase (AM4PCP)
   1,6-anhydrous-N-Acetylmuramyl-tetrapeptide + H2O → D-Alanine + 1,6-anhydrous-N-Acetylmuramyl-tripeptide  (cytosol)
   Genes: k141_345_23
   MetaNetX MNXR95794

31. Murein D,D-endopeptidase (murein5px4p) (periplasm) (MDDEP3pp)
   H2O + Two disacharide linked murein units, pentapeptide crosslinked tetrapeptide (A2pm->D-ala) (middle of chain) → Two linked disacharide pentapeptide and tetrapeptide murein units (uncrosslinked, middle of chain)  (periplasm)
   Genes: k141_1087_116 or k141_1087_75 or k141_1183_55 or k141_1856_86 or k141_2020_173 or k141_505_112 or k141_505_313
   MetaNetX MNXR101436

32. Murein D,D-endopeptidase (murein4px4px4p) (periplasm) (MDDEP4pp)
   H2O + Three disacharide linked murein units (tetrapeptide crosslinked tetrapeptide (A2pm->D-ala) & tetrapeptide corsslinked tetrapeptide (A2pm->D-ala)) (middle of chain) → Three disacharide linked murein units (tetrapeptide crosslinked tetrapeptide (A2pm->D-ala), one uncrosslinked tetrapaptide) (middle of chain)  (periplasm)
   Genes: k141_1087_116 or k141_1087_75 or k141_1183_55 or k141_1856_86 or k141_2020_173 or k141_505_112 or k141_505_313
   MetaNetX MNXR143211

33. Murein lytic transglycosylase (murein4px4p4p) (periplasm) (MLTGY4pp)
   Three disacharide linked murein units (tetrapeptide crosslinked tetrapeptide (A2pm->D-ala), one uncrosslinked tetrapaptide) (middle of chain) → N-Acetyl-D-glucosamine(anhydrous)N-Acetylmuramyl-tetrapeptide + Two disacharide linked murein units, tetrapeptide corsslinked tetrapeptide (A2pm->D-ala) (middle of chain)  (periplasm)
   Genes: k141_1250_159 or k141_1250_331 or k141_1250_44 or k141_1278_19 or k141_1290_29 or k141_2010_164 or k141_345_24 or k141_410_71
   MetaNetX MNXR143248

34. Murein D,D-endopeptidase (murein4px4p) (periplasm) (MDDEP1pp)
   H2O + Two disacharide linked murein units, tetrapeptide corsslinked tetrapeptide (A2pm->D-ala) (middle of chain) → Two linked disacharide tetrapeptide murein units (uncrosslinked, middle of chain)  (periplasm)
   Genes: k141_1087_116 or k141_1087_75 or k141_1183_55 or k141_1856_86 or k141_2020_173 or k141_505_112 or k141_505_313
   MetaNetX MNXR143210

35. Murein lytic transglycosylase (murein4p4p) (periplasm) (MLTGY1pp)
   Two linked disacharide tetrapeptide murein units (uncrosslinked, middle of chain) → 2 N-Acetyl-D-glucosamine(anhydrous)N-Acetylmuramyl-tetrapeptide  (periplasm)
   Genes: k141_1250_159 or k141_1250_331 or k141_1250_44 or k141_1278_19 or k141_1290_29 or k141_2010_164 or k141_345_24 or k141_410_71
   MetaNetX MNXR143245

36. Murein L,D-endopeptidase (murein3px3p) (periplasm) (MLDEP1pp)
   H2O + Two disacharide linked murein units, tripeptide crosslinked tripeptide (A2pm->A2pm) (middle of chain) → Two linked disacharide tripeptide murein units (uncrosslinked, middle of chain)  (periplasm)
   Genes: k141_1183_55 or k141_2010_96 or k141_505_112 or k141_505_204
   MetaNetX MNXR143242

37. Murein lytic transglycosylase (murein3p3p) (periplasm) (MLTGY3pp)
   Two linked disacharide tripeptide murein units (uncrosslinked, middle of chain) → 2 N-Acetyl-D-glucosamine(anhydrous)N-Acetylmuramyl-tripeptide  (periplasm)
   Genes: k141_1250_159 or k141_1250_331 or k141_1250_44 or k141_1278_19 or k141_1290_29 or k141_2010_164 or k141_345_24 or k141_410_71
   MetaNetX MNXR143247

38. Murein L,D-endopeptidase (murein5px3p) (periplasm) (MLDEP2pp)
   H2O + Two disacharide linked murein units, pentapeptide corsslinked tripeptide (A2pm->A2pm) (middle of chain) → Two linked disacharide pentapeptide and tripeptide murein units (uncrosslinked, middle of chain)  (periplasm)
   Genes: k141_1183_55 or k141_2010_96 or k141_505_112 or k141_505_204
   MetaNetX MNXR143243